One subsystem of Genome-scale model of Yarrowia lipolytica W29 (yhong075-sketch/iyali26_gem), a genome-scale metabolic model of Yarrowia lipolytica: 13 reactions and 9 genes.

1. 4-amino-4-deoxychorismate synthase, EC 2.6.1.85, 6.3.5.8
   chorismate + L-glutamine => L-glutamate + 4-amino-4-deoxychorismate  (cytoplasm)
   Genes: COBRAProtein49
   Rhea 11672, 11673; KEGG R01716; MetaNetX MNXR95440

2. 4-aminobenzoate synthase, EC 4.1.3.38
   4-amino-4-deoxychorismate => pyruvate + 4-aminobenzoate  (cytoplasm)
   Genes: YALI1_D20061g
   Rhea 16201, 16202; KEGG R05553; MetaNetX MNXR95436

3. dihydrofolate synthase, EC 6.3.2.17, 6.3.2.12
   L-glutamate + ATP + 7,8-dihydropteroate => H+_p+1 + phosphate + ADP + dihydrofolic acid  (cytoplasm)
   Genes: COBRAProtein277 or COBRAProtein278
   Rhea 23584, 23585; KEGG R02237; MetaNetX MNXR140043

4. dihydrofolate reductase, EC 1.5.1.3
   H+_p+1 + NADPH + dihydrofolic acid => NADP(+)_C21H28N7O17P3 + THF  (cytoplasm)
   Genes: YALI1_C17947g
   Rhea 15009, 15010; KEGG R00939; MetaNetX MNXR190914

5. tetrahydrofolate:L-glutamate gamma-ligase (ADP-forming), EC 6.3.2.17
   L-glutamate + ATP + THF <=> phosphate + ADP + 5,6,7,8-tetrahydrofolyl-L-glutamic acid  (cytoplasm)
   Genes: COBRAProtein277 or COBRAProtein278
   KEGG R00942; MetaNetX MNXR143412

6. dihydroneopterin aldolase, EC 4.1.2.25
   7,8-dihydroneopterin => 2-amino-6-(hydroxymethyl)-7,8-dihydropteridin-4-ol + glycolaldehyde  (mitochondria)
   Genes: YALI1_A03069g
   MetaNetX MNXR142504

7. 2-amino-4-hydroxy-6-hydroxymethyldihydropteridine diphosphokinase, EC 2.7.6.3
   2-amino-6-(hydroxymethyl)-7,8-dihydropteridin-4-ol + ATP => (2-amino-4-hydroxy-7,8-dihydropteridin-6-yl)methyl trihydrogen diphosphate + AMP  (mitochondria)
   Genes: YALI1_A03069g
   MetaNetX MNXR142505

8. dihydropteroate synthase, EC 2.5.1.15, 2.5.1.-
   (2-amino-4-hydroxy-7,8-dihydropteridin-6-yl)methyl trihydrogen diphosphate + 4-aminobenzoate => diphosphate + 7,8-dihydropteroate + H+_p+1  (mitochondria)
   Genes: YALI1_A03069g
   Rhea 30887, 30888; KEGG R03066; MetaNetX MNXR140386

9. dihydrofolate reductase, EC 1.5.1.3
   H+_p+1 + NADPH + dihydrofolic acid => THF + NADP(+)_C21H28N7O17P3  (mitochondria)
   Genes: YALI1_C17947g
   Rhea 15009, 15010; KEGG R00939; MetaNetX MNXR190914

10. dihydropteroate synthase, EC 2.5.1.15, 2.5.1.-
   2-amino-6-(hydroxymethyl)-7,8-dihydropteridin-4-ol + 4-aminobenzoate => H2O + 7,8-dihydropteroate + H+_p+1  (mitochondria)
   Genes: YALI1_A03069g
   Rhea 30887, 30888; KEGG R03066; MetaNetX MNXR140386

11. dihydroneopterin monophosphate dephosphorylase, EC 3.6.1.-, 3.6.-.-
   H2O + 7,8-dihydroneopterin 3'-phosphate => phosphate + 7,8-dihydroneopterin  (cytoplasm)
   Genes: COBRAProtein279
   MetaNetX MNXR151449

12. GTP cyclohydrolase I, EC 3.5.4.16
   H2O + GTP => formate + 7,8-dihydroneopterin 3'-triphosphate  (cytoplasm)
   Genes: YALI1_A10254g
   MetaNetX MNXR180469

13. alkaline phosphatase (dihydroneopterin), EC 3.1.3.1
   3 H2O + 7,8-dihydroneopterin 3'-triphosphate => 3 phosphate + 7,8-dihydroneopterin  (cytoplasm)
   Genes: YALI1_F22321g
   MetaNetX MNXR151842

Subsystem: Folate biosynthesis